Cardiolipin Biosynthesis CL(14:0/15:1(9Z)/18:1(9Z)/25:0) (SMP0008088, PW008946)

Organism: Saccharomyces cerevisiae
Category: Metabolite Pathway / Metabolic

Description:
The biosynthesis of cardiolipin (CL) begins in the endoplasmic reticulum. Glycerone phosphate interacts with an NADPH resulting in the release of NADP and glycerol 3-phosphate. Glycerol 3-phosphate reacts with glycerol-3-phosphate O-acyltransferase resulting in the release of 1-acyl-sn-glycerol 3-phosphate (lysophosphatidic acid or LysoPA). The resulting compound reacts with an acyl-CoA via lysophosphatidate acyltransferase, resulting in the release of a phosphatidic acid (PA or 1,2-diacyl-sn-glycerol 3-phosphate). Phosphatidic acid is transported to the mitochondrial outer membrane. Once in, it gets transported into the mitochondrial inner membrane. The phosphatidic acid reacts with cytidine triphosphate through a phosphatidate cytidyltransferase resulting in the release of a CDP-diacylglycerol (CDP-DG). The resulting compound reacts with a glycerol 3-phosphate through a CDP-diacylglycerol-glycerol-3-phosphate 3-phosphatidyltransferase resulting in the release of cytidine monophosphate and phosphatidylglycerophosphate (PGP). PGP reacts with phosphatidylglycerophosphatase GEP4 resulting in the release of phosphatidylglycerol (PG). PG reacts with a CDP-DG through a cardiolipin synthase resulting in the release of CL and cytidine monophosphate. Cardiolipin remodelling begins with the removal of an acyl chain to form 1-monolysocardiolipin (1-MLCL) via the lipase Cld1p. This is followed by the enzyme Taz1p transferring an acyl chain from a phospholipid (e.g. phosphatidylcholine) to reform cardiolipin.

Proteins:
Glycerol-3-phosphate O-acyltransferase 2 (GPT2, P36148); Glycerol-3-phosphate O-acyltransferase 1 (SCT1, P32784); acyl-CoA:lyso-phospholipid acyltransferase (ALE1, Q08548); Probable 1-acyl-sn-glycerol-3-phosphate acyltransferase (SLC1, P33333); Lipase 4 (TGL4, P36165); Lysophosphatidic acid:oleoyl-CoA acyltransferase 1 (LOA1, Q06508); Lipase 5 (TGL5, Q12043); CDP-diacylglycerol--glycerol-3-phosphate 3-phosphatidyltransferase (PGS1, P25578); Phosphatidate cytidylyltransferase, mitochondrial (TAM41, P53230); Phosphatidylglycerophosphatase GEP4, mitochondrial (GEP4, P38812); Protein UPS1, mitochondrial (UPS1, Q05776); Mitochondrial distribution and morphology protein 34 (MDM34, P53083); Phosphatidate cytidylyltransferase (CDS1, P38221); Mitochondrial distribution and morphology protein 35 (MDM35, O60200); Maintenance of mitochondrial morphology protein 1 (MMM1, P41800); Mitochondrial distribution and morphology protein 10 (MDM10, P18409); Mitochondrial distribution and morphology protein 12 (MDM12, Q92328); Cardiolipin synthase (CMP-forming) (CRD1, Q07560); lipase Cldp1 (CENPK1137D_3078, N1P9W4); transacylase Taz1p (CENPK1137D_1833, N1NWI7)

Metabolites:
(2E)-Hexadecenoyl-CoA; 1-MLCL(0:0/16:0/16:0/16:0); 1-palmitoylglycerol 3-phosphate; 2-MLCL(16:0/16:0/16:0/0:0); CDP-DG(14:0/15:1(9Z)); CDP-DG(18:1(9Z)/25:0); CL(14:0/15:1(9Z)/18:1(9Z)/25:0); Coenzyme A; Cytidine monophosphate; Cytidine triphosphate; Glycerol 3-phosphate; Glycerone phosphate; Hydrogen Ion; NADP; NADPH; PA(14:0/15:1(9Z)); PG(16:0/16:0); PGP(16:0/16:0); Palmityl-CoA; Phosphate; Pyrophosphate; Water

Steps:
1. Hydrogen Ion + Glycerone phosphate + NADPH => NADP + Glycerol 3-phosphate
2. (2E)-Hexadecenoyl-CoA + Glycerol 3-phosphate => Coenzyme A + 1-palmitoylglycerol 3-phosphate; enzyme: Glycerol-3-phosphate O-acyltransferase (GPT2, SCT1)
3. Palmityl-CoA + 1-palmitoylglycerol 3-phosphate => Coenzyme A + PA(14:0/15:1(9Z)); enzyme: oleoyl-CoA: lysophosphatidate acyltransferase (LOA1, ALE1, TGL4, SLC1, TGL5)
4. Transport: PA(14:0/15:1(9Z)) [Mitochondrial Outer Membrane] => PA(14:0/15:1(9Z)) [Inner Membrane]; transporter: Ups1/Mdm35p heterodimer (UPS1, MDM35)
5. Transport: PA(14:0/15:1(9Z)) [Endoplasmic Reticulum] => PA(14:0/15:1(9Z)) [Mitochondrial Outer Membrane]; transporter: ERMES COMPLEX (MMM1, MDM12, MDM10, MDM34)
6. Cytidine triphosphate + PA(14:0/15:1(9Z)) + Hydrogen Ion => CDP-DG(14:0/15:1(9Z)) + Pyrophosphate; enzyme: Phosphatidate cytidylyltransferase (CDS1, TAM41); EC 2.7.7.41
7. CDP-DG(14:0/15:1(9Z)) + Glycerol 3-phosphate => Cytidine monophosphate + PGP(16:0/16:0) + Hydrogen Ion; enzyme: CDP-diacylglycerol--glycerol-3-phosphate 3-phosphatidyltransferase (PGS1); EC 2.7.8.5
8. Water + PGP(16:0/16:0) => PG(16:0/16:0) + Phosphate; enzyme: Phosphatidylglycerophosphatase GEP4, mitochondrial (GEP4); EC 3.1.3.27
9. PG(16:0/16:0) + CDP-DG(18:1(9Z)/25:0) => Cytidine monophosphate + CL(14:0/15:1(9Z)/18:1(9Z)/25:0) + Hydrogen Ion; enzyme: Cardiolipin synthase (CMP-forming) (CRD1); EC 2.7.8.41
10. CL(14:0/15:1(9Z)/18:1(9Z)/25:0) => CL(14:0/15:1(9Z)/18:1(9Z)/25:0) (the change is not specified)
11. CL(14:0/15:1(9Z)/18:1(9Z)/25:0) => 1-MLCL(0:0/16:0/16:0/16:0); enzyme: lipase Cldp1 (CENPK1137D_3078)
12. 1-MLCL(0:0/16:0/16:0/16:0) => 2-MLCL(16:0/16:0/16:0/0:0)
13. 2-MLCL(16:0/16:0/16:0/0:0) => 2-MLCL(16:0/16:0/16:0/0:0) (the change is not specified)
14. 2-MLCL(16:0/16:0/16:0/0:0) => CL(14:0/15:1(9Z)/18:1(9Z)/25:0); enzyme: transacylase Taz1p (CENPK1137D_1833)

References:
PMID 8196651, PMID 7961476, PMID 15210723, PMID 7476212, PMID 8789261, PMID 9169874, PMID 11544256, PMID 8196765, PMID 24374639, PMID 7608137, PMID 1332308, PMID 8972579, PMID 8203164